Reactions with no subsystem in Lentilactobacillus parabuchneri (part 2 of 2)
Subsystem of Lactobacillus parabuchneri strain IPLA 11122 (Tjmoutinho/Lactobacillus), a genome-scale metabolic model of Lentilactobacillus parabuchneri. It holds 284 reactions and 212 genes.

142. ATP:D-fructose 6-phosphotransferase, EC 2.7.1.1, 2.7.1.4
   ATP + D-Fructose ⇌ ADP + H+ + D-fructose-6-phosphate  (cytosol)
   Genes: 152331_._14_._peg_._629

143. ITP:D-fructose-6-phosphate 1-phosphotransferase, EC 2.7.1.11
   ITP + D-fructose-6-phosphate ⇌ H+ + IDP + D-fructose-1,6-bisphosphate  (cytosol)
   Genes: 152331_._14_._peg_._1439 or 152331_._14_._peg_._98

144. UTP:D-fructose-6-phosphate 1-phosphotransferase, EC 2.7.1.11
   UTP + D-fructose-6-phosphate ⇌ UDP + H+ + D-fructose-1,6-bisphosphate  (cytosol)
   Genes: 152331_._14_._peg_._1439 or 152331_._14_._peg_._98

145. ADP:D-fructose-6-phosphate 1-phosphotransferase, EC 2.7.1.146
   ADP + D-fructose-6-phosphate ⇌ AMP + 2 H+ + D-fructose-1,6-bisphosphate  (cytosol)
   Genes: 152331_._14_._peg_._1574 or 152331_._14_._peg_._1580 or 152331_._14_._peg_._2405

146. CTP:D-fructose-6-phosphate 1-phosphotransferase, EC 2.7.1.11
   CTP + D-fructose-6-phosphate ⇌ H+ + CDP + D-fructose-1,6-bisphosphate  (cytosol)
   Genes: 152331_._14_._peg_._1439 or 152331_._14_._peg_._98

147. D-glucose-6-phosphate aldose-ketose-isomerase, EC 5.3.1.9
   D-glucose-6-phosphate ⇌ D-fructose-6-phosphate  (cytosol)
   Genes: 152331_._14_._peg_._625

148. Maltodextrin glucosidase (maltoheptaose)
   H2O + Maltoheptaose ⇌ D-Glucose + Maltohexaose  (cytosol)
   Genes: 152331_._14_._peg_._1351

149. beta-glucosidase (methyl-alpha-D-glucoside), EC 3.2.1.21
   H2O + alpha-Methyl-D-glucoside ⇌ D-Glucose + Methanol  (cytosol)
   Genes: 152331_._14_._peg_._1700

150. beta-glucosidase, EC 3.2.1.21
   H2O + beta-Methylglucoside ⇌ D-Glucose + Methanol  (cytosol)
   Genes: 152331_._14_._peg_._1700

151. ATP:nucleoside-phosphate phosphotransferase, EC 2.7.4.4
   ATP + Nucleoside phosphate ⇌ ADP + NDP  (cytosol)
   Genes: 152331_._14_._peg_._2184

152. diacylglycerol kinase (n-C14:1), EC 2.7.1.107
   ATP + 1,2-Diacyl-sn-glycerol ditetradec-7-enoyl ⇌ ADP + 1,2-ditetradec-7-enoyl-sn-glycerol 3-phosphate  (cytosol)
   Genes: 152331_._14_._peg_._1222

153. CDP-diacylglycerol synthetase (n-C14:1), EC 2.7.7.41
   CTP + 1,2-ditetradec-7-enoyl-sn-glycerol 3-phosphate ⇌ PPi + H+ + CDP-1,2-ditetradec-7-enoylglycerol  (cytosol)
   Genes: 152331_._14_._peg_._1182

154. rxn02687, EC 1.1.1.379, 1.2.1.-
   NAD + (R)-Mandelate ⇌ NADH + H+ + Benzoylformate  (cytosol)
   Genes: 152331_._14_._peg_._400

155. ATP:sedoheptulose 1-phosphotransferase, EC 2.7.1.3
   ATP + Volemulose ⇌ ADP + Sedoheptulose 1-phosphate  (cytosol)
   Genes: 152331_._14_._peg_._1366

156. reduced-riboflavin:NAD+ oxidoreductase, EC 1.5.1.30, 1.5.1.41
   NADH + 2 H+ + Riboflavin ⇌ NAD + Reduced riboflavin  (cytosol)
   Genes: 152331_._14_._peg_._2176

157. 2-Acetolactate carboxy-lyase, EC 4.1.1.5
   H+ + ALCTT → CO2 + ACTN  (cytosol)
   Genes: 152331_._14_._peg_._1619 or 152331_._14_._peg_._1964

158. NAD kinase (dTTP), EC 2.7.1.23
   NAD + TTP ⇌ NADP + H+ + dTDP  (cytosol)
   Genes: 152331_._14_._peg_._2455

159. methionyl aminopeptidase
   H2O + gly-pro-L → Glycine + L-Proline  (cytosol)
   Genes: 152331_._14_._peg_._440

160. lactate oxidation, EC 1.1.2.3
   L-Lactate + Ubiquinone-8 → Pyruvate + Ubiquinol-8  (cytosol)
   Genes: 152331_._14_._peg_._705 or 152331_._14_._peg_._795 or 152331_._14_._peg_._798

161. 2-Acetolactate pyruvate-lyase (carboxylating), EC 2.2.1.6
   TPP + ALCTT ⇌ Pyruvate + 2-Hydroxyethyl-ThPP  (cytosol)
   Genes: 152331_._14_._peg_._1618

162. Citramalyl-CoA hydro-lyase, EC 4.2.1.56
   Citramalyl-CoA ⇌ H2O + Itaconyl-CoA  (cytosol)
   Genes: 152331_._14_._peg_._1561

163. isopentadecanoyl-Diacylglycerol kinase, EC 2.7.1.107
   ATP + 1,2-Diisopentadecanoyl-sn-glycerol ⇌ ADP + 1,2-diisopentadecanoyl-sn-glycerol 3-phosphate  (cytosol)
   Genes: 152331_._14_._peg_._1222

164. isopentadecanoyl-phosphatidate cytidylyltransferase, EC 2.7.7.41
   CTP + 1,2-diisopentadecanoyl-sn-glycerol 3-phosphate ⇌ PPi + H+ + CDP-1,2-diisopentadecanoylglycerol  (cytosol)
   Genes: 152331_._14_._peg_._1182

165. Biuret amidohydrolase, EC 3.5.1.84
   H2O + H+ + Biuret ⇌ CO2 + NH3 + Urea  (cytosol)
   Genes: 152331_._14_._peg_._2398

166. D-ribose aldose-ketose-isomerase, EC 5.3.1.20
   D-Ribose ⇌ D-Ribulose  (cytosol)
   Genes: 152331_._14_._peg_._656

167. diacylglycerol kinase (n-C18:1), EC 2.7.1.107
   ATP + 1,2-Diacyl-sn-glycerol dioctadec-11-enoyl ⇌ ADP + 1,2-dioctadec-11-enoyl-sn-glycerol 3-phosphate  (cytosol)
   Genes: 152331_._14_._peg_._1222

168. CDP-diacylglycerol synthetase (n-C18:1), EC 2.7.7.41
   CTP + 1,2-dioctadec-11-enoyl-sn-glycerol 3-phosphate ⇌ PPi + H+ + CDP-1,2-dioctadec-11-enoylglycerol  (cytosol)
   Genes: 152331_._14_._peg_._1182

169. diacylglycerol kinase (n-C16:0), EC 2.7.1.107
   ATP + 1,2-Diacyl-sn-glycerol dihexadecanoyl ⇌ ADP + 1,2-dihexadecanoyl-sn-glycerol 3-phosphate  (cytosol)
   Genes: 152331_._14_._peg_._1222

170. CDP-diacylglycerol synthetase (n-C16:0), EC 2.7.7.41
   CTP + 1,2-dihexadecanoyl-sn-glycerol 3-phosphate ⇌ PPi + H+ + CDP-1,2-dihexadecanoylglycerol  (cytosol)
   Genes: 152331_._14_._peg_._1182

171. 14-methyl-trans-pentadec-2-enoyl-ACP:NAD+ oxidoreductase (A-specific), EC 1.3.1.0
   NADH + H+ + 14-methyl-trans-pentadec-2-enoyl-ACP → NAD + 14-methyl-pentadecanoyl-ACP  (cytosol)
   Genes: 152331_._14_._peg_._1517

172. Undecaprenyl-diphospho-N-acetylmuramoyl-(N-acetylglucosamine)-, EC 6.3.1.2
   ATP + NH3 + Undecaprenyl-diphospho-N-acetylmuramoyl-(N-acetylglucosamine)-L-alanyl-D-glutamyl-L-lysyl-D-alanyl-D-alanine → ADP + Phosphate + H+ + Undecaprenyl-diphospho-N-acetylmuramoyl-(N-acetylglucosamine)-L-alanyl-D-glutaminyl-L-lysyl-D-alanyl-D-alanine  (cytosol)
   Genes: 152331_._14_._peg_._2163

173. 10-methyl-trans-undec-2-enoyl-ACP:NAD+ oxidoreductase (A-specific), EC 1.3.1.0
   NADH + H+ + 10-methyl-trans-undec-2-enoyl-ACP → NAD + 10-methyl-undecanoyl-ACP  (cytosol)
   Genes: 152331_._14_._peg_._1517

174. 10-methyl-undecanoyl-ACP:malonyl-[acyl-carrier-protein] C-acyltransferase (decarboxylating), EC 2.3.1.0
   Malonyl-acyl-carrierprotein- + 10-methyl-undecanoyl-ACP → CO2 + ACP + 12-methyl-3-oxo-tridecanoyl-ACP  (cytosol)
   Genes: 152331_._14_._peg_._1507 and 152331_._14_._peg_._1511

175. 6-methyl-trans-hept-2-enoyl-ACP:NAD+ oxidoreductase (A-specific), EC 1.3.1.0
   NADH + H+ + 6-methyl-trans-hept-2-enoyl-ACP → NAD + 6-methyl-heptanoyl-ACP  (cytosol)
   Genes: 152331_._14_._peg_._1517

176. 6-methyl-heptanoyl-ACP:malonyl-[acyl-carrier-protein] C-acyltransferase (decarboxylating), EC 2.3.1.0
   Malonyl-acyl-carrierprotein- + 6-methyl-heptanoyl-ACP → CO2 + ACP + 8-methyl-3-oxo-nonanoyl-ACP  (cytosol)
   Genes: 152331_._14_._peg_._1507 and 152331_._14_._peg_._1511

177. guanylate kinase (GMP:dATP)
   H+ + dATP + GMP ⇌ GDP + dADP  (cytosol)
   Genes: 152331_._14_._peg_._2184

178. rxn03282, EC 1.1.1.1
   NAD + 5beta-Cholestane-3alpha,7alpha,26-triol ⇌ NADH + H+ + 3alpha,7alpha-Dihydroxy-5beta-cholestan-26-al  (cytosol)
   Genes: 152331_._14_._peg_._1016 or 152331_._14_._peg_._1386 or 152331_._14_._peg_._161 or 152331_._14_._peg_._2136 or 152331_._14_._peg_._737

179. Isomaltose 6-alpha-D-glucanohydrolase, EC 3.2.1.10
   H2O + Brachiose → 2 D-Glucose  (cytosol)
   Genes: 152331_._14_._peg_._1351

180. RNA transcription
   → RNA transcription  (cytosol)
   Genes: 152331_._14_._peg_._1187 and 152331_._14_._peg_._1228 and 152331_._14_._peg_._1443 and 152331_._14_._peg_._1444 and 152331_._14_._peg_._1474 and 152331_._14_._peg_._1642 and 152331_._14_._peg_._1643 and 152331_._14_._peg_._1666 and 152331_._14_._peg_._2201

181. N-Methylhexanamide amidohydrolase, EC 3.5.1.39
   H2O + N-Methylhexanamide ⇌ Methanamine + Hexanoate  (cytosol)
   Genes: 152331_._14_._peg_._1118

182. alpha-D-Hexose 1-phosphate 1,6-phosphomutase, EC 5.4.2.2
   alpha-D-Hexose 1-phosphate ⇌ alpha-D-Hexose 6-phosphate  (cytosol)
   Genes: 152331_._14_._peg_._96

183. Acetyl-CoA:maltose O-acetyltransferase, EC 2.3.1.79
   Acetyl-CoA + Maltose → CoA + Acetyl-maltose  (cytosol)
   Genes: 152331_._14_._peg_._516 or 152331_._14_._peg_._993

184. aminopeptidase, EC 3.4.13.18
   H2O + Ala-Leu → L-Alanine + L-Leucine  (cytosol)
   Genes: 152331_._14_._peg_._440

185. isotetradecanoyl-lipoteichoic acid synthesis (n=24), linked, unsubstituted, EC 2.7.8.12
   24 CDPglycerol + Diglucosyl-1,2 diisotetradecanoylglycerol ⇌ 24 CMP + 24 H+ + Isotetradecanoyllipoteichoic acid (n=24), linked, unsubstituted  (cytosol)
   Genes: 152331_._14_._peg_._1215

186. isotetradecanoyl-lipoteichoic acid synthesis (n=24), unlinked, D-alanine substituted
   24 ATP + 24 D-Alanine + Isotetradecanoyllipoteichoic acid (n=24), linked, unsubstituted → 24 PPi + 24 AMP + 48 H+ + Isotetradecanoyllipoteichoic acid (n=24), linked, D-alanine substituted  (cytosol)
   Genes: 152331_._14_._peg_._2033

187. Secondary_alcohol:NAD+ oxidoreductase, EC 1.1.1.1
   NAD + Secondary alcohol ⇌ NADH + H+ + Ketone  (cytosol)
   Genes: 152331_._14_._peg_._1016 or 152331_._14_._peg_._1386 or 152331_._14_._peg_._161 or 152331_._14_._peg_._2136 or 152331_._14_._peg_._737

188. Protein biosynthesis
   → Protein biosynthesis  (cytosol)
   Genes: (152331_._14_._peg_._1210 or 152331_._14_._peg_._2047) and (152331_._14_._peg_._2153 or 152331_._14_._peg_._231 or 152331_._14_._peg_._883) and 152331_._14_._peg_._108 and 152331_._14_._peg_._1097 and 152331_._14_._peg_._1103 and 152331_._14_._peg_._1132 and 152331_._14_._peg_._1176 and 152331_._14_._peg_._1211 and 152331_._14_._peg_._1218 and 152331_._14_._peg_._1225 and 152331_._14_._peg_._1226 and 152331_._14_._peg_._1278 and 152331_._14_._peg_._1440 and 152331_._14_._peg_._1446 and 152331_._14_._peg_._1447 and 152331_._14_._peg_._1449 and 152331_._14_._peg_._1450 and 152331_._14_._peg_._1451 and 152331_._14_._peg_._1452 and 152331_._14_._peg_._1453 and 152331_._14_._peg_._1454 and 152331_._14_._peg_._1455 and 152331_._14_._peg_._1456 and 152331_._14_._peg_._1457 and 152331_._14_._peg_._1458 and 152331_._14_._peg_._1459 and 152331_._14_._peg_._1460 and 152331_._14_._peg_._1461 and 152331_._14_._peg_._1462 and 152331_._14_._peg_._1463 and 152331_._14_._peg_._1464 and 152331_._14_._peg_._1465 and 152331_._14_._peg_._1466 and 152331_._14_._peg_._1467 and 152331_._14_._peg_._1468 and 152331_._14_._peg_._1472 and 152331_._14_._peg_._1473 and 152331_._14_._peg_._1475 and 152331_._14_._peg_._1480 and 152331_._14_._peg_._1481 and 152331_._14_._peg_._1490 and 152331_._14_._peg_._1491 and 152331_._14_._peg_._1492 and 152331_._14_._peg_._1648 and 152331_._14_._peg_._1653 and 152331_._14_._peg_._1655 and 152331_._14_._peg_._1665 and 152331_._14_._peg_._2097 and 152331_._14_._peg_._2122 and 152331_._14_._peg_._2124 and 152331_._14_._peg_._2125 and 152331_._14_._peg_._2145 and 152331_._14_._peg_._2146 and 152331_._14_._peg_._2170 and 152331_._14_._peg_._2172 and 152331_._14_._peg_._2188 and 152331_._14_._peg_._2195 and 152331_._14_._peg_._2206 and 152331_._14_._peg_._2210 and 152331_._14_._peg_._225 and 152331_._14_._peg_._226 and 152331_._14_._peg_._2355 and 152331_._14_._peg_._236 and 152331_._14_._peg_._237 and 152331_._14_._peg_._2380 and 152331_._14_._peg_._2381 and 152331_._14_._peg_._2432 and 152331_._14_._peg_._583 and 152331_._14_._peg_._668 and 152331_._14_._peg_._674 and 152331_._14_._peg_._693 and 152331_._14_._peg_._712 and 152331_._14_._peg_._717

189. rxn06752, EC 3.2.1.18
   H2O + GM2 ⇌ Neu5Ac + GA2  (cytosol)
   Genes: 152331_._14_._peg_._1700

190. rxn06394, EC 3.2.1.18
   Neu5Ac + LacCer ⇌ H2O + GM3  (cytosol)
   Genes: 152331_._14_._peg_._1700

191. rxn03467, EC 3.2.1.18
   H2O + GT1b ⇌ Neu5Ac + GD1b  (cytosol)
   Genes: 152331_._14_._peg_._1700

192. rxn06760, EC 3.2.1.18
   Neu5Ac + GM1 ⇌ H2O + GD1a  (cytosol)
   Genes: 152331_._14_._peg_._1700

193. rxn03185, EC 2.4.99.8
   CMP-N-acetylneuraminate + GD1a ⇌ CMP + H+ + GT1b  (cytosol)
   Genes: 152331_._14_._peg_._2179

194. rxn06759, EC 2.4.99.8
   CMP-N-acetylneuraminate + GM1 ⇌ CMP + H+ + GD1b  (cytosol)
   Genes: 152331_._14_._peg_._2179

195. isohexadecanoyl-Diacylglycerol kinase, EC 2.7.1.107
   ATP + 1,2-Diisohexadecanoyl-sn-glycerol ⇌ ADP + 1,2-diisohexadecanoyl-sn-glycerol 3-phosphate  (cytosol)
   Genes: 152331_._14_._peg_._1222

196. isohexadecanoyl-phosphatidate cytidylyltransferase, EC 2.7.7.41
   CTP + 1,2-diisohexadecanoyl-sn-glycerol 3-phosphate ⇌ PPi + H+ + CDP-1,2-diisohexadecanoylglycerol  (cytosol)
   Genes: 152331_._14_._peg_._1182

197. Maltodextrin glucosidase (dextrin)
   5 H2O + Dextrin → 6 D-Glucose  (cytosol)
   Genes: 152331_._14_._peg_._1351

198. UDPglucosamine 4-epimerase, EC 5.1.3.16
   UDP-glucosamine ⇌ UDP-galactosamine  (cytosol)
   Genes: 152331_._14_._peg_._221

199. ATP:erythritol 4-phosphotransferase, EC 2.7.1.27
   ATP + Phycite ⇌ ADP + D-Erythritol 4-phosphate  (cytosol)
   Genes: 152331_._14_._peg_._1268 or 152331_._14_._peg_._924

200. 3-Oxooctodecanoyl-ACP:malonyl-[acyl-carrier-protein] C-acyltransferase (decarboxylating), EC 2.3.1.0
   hexadecanoyl-acp + Malonyl-acyl-carrierprotein- → CO2 + ACP + 3-Oxooctodecanoyl-ACP  (cytosol)
   Genes: 152331_._14_._peg_._1507 and 152331_._14_._peg_._1511

201. rxn04132
   H2O + 5-Hydroxyisourate → CO2 + H+ + (R)-Allantoin  (cytosol)

202. L-Lactate dehydrogenase (menaquinone), EC 1.1.2.3
   L-Lactate + Menaquinone 8 → Pyruvate + Menaquinol 8  (cytosol)
   Genes: 152331_._14_._peg_._705 or 152331_._14_._peg_._795 or 152331_._14_._peg_._798

203. ATP:viomycin O-phosphotransferase, EC 2.7.1.103
   ATP + Viomycin ⇌ ADP + H+ + O-Phosphoviomycin  (cytosol)
   Genes: 152331_._14_._peg_._1222

204. anteisopentadecanoyl-Diacylglycerol kinase, EC 2.7.1.107
   ATP + 1,2-Dianteisopentadecanoyl-sn-glycerol ⇌ ADP + 1,2-dianteisopentadecanoyl-sn-glycerol 3-phosphate  (cytosol)
   Genes: 152331_._14_._peg_._1222

205. anteisopentadecanoyl-phosphatidate cytidylyltransferase, EC 2.7.7.41
   CTP + 1,2-dianteisopentadecanoyl-sn-glycerol 3-phosphate ⇌ PPi + H+ + CDP-1,2-dianteisopentadecanoylglycerol  (cytosol)
   Genes: 152331_._14_._peg_._1182

206. trehalose 6-phosphate:phosphate b-D-glucosyltransferase, EC 2.4.1.216
   Phosphate + Trehalose 6-phosphate ⇌ D-glucose-6-phosphate + beta-D-Glucose 1-phosphate  (cytosol)
   Genes: 152331_._14_._peg_._95

207. anteisopentadecanoyl-lipoteichoic acid synthesis (n=24), linked, unsubstituted, EC 2.7.8.12
   24 CDPglycerol + Diglucosyl-1,2 dianteisopentadecanoylglycerol ⇌ 24 CMP + 24 H+ + Anteisopentadecanoyllipoteichoic acid (n=24), linked, unsubstituted  (cytosol)
   Genes: 152331_._14_._peg_._1215

208. anteisopentadecanoyl-lipoteichoic acid synthesis (n=24), unlinked, D-alanine substituted
   24 ATP + 24 D-Alanine + Anteisopentadecanoyllipoteichoic acid (n=24), linked, unsubstituted → 24 PPi + 24 AMP + 47 H+ + Anteisopentadecanoyllipoteichoic acid (n=24), linked, D-alanine substituted  (cytosol)
   Genes: 152331_._14_._peg_._2033

209. ATP:protein-L-histidine N(pi)-phosphotransferase, EC 2.7.13.1
   ATP + Protein histidine ⇌ ADP + H+ + Protein N-pros-phosphohistidine  (cytosol)
   Genes: 152331_._14_._peg_._1158 or 152331_._14_._peg_._521

210. rxn06750, EC 2.4.99.8
   CMP-N-acetylneuraminate + GM2 ⇌ CMP + H+ + GD2  (cytosol)
   Genes: 152331_._14_._peg_._2179

211. 4-methyl-trans-pent-2-enoyl-ACP:NAD+ oxidoreductase (A-specific), EC 1.3.1.0
   NADH + H+ + 4-methyl-trans-pent-2-enoyl-ACP → NAD + 4-methyl-pentanoyl-ACP  (cytosol)
   Genes: 152331_._14_._peg_._1517

212. 4-methyl-pentanoyl-ACP:malonyl-[acyl-carrier-protein] C-acyltransferase (decarboxylating), EC 2.3.1.0
   Malonyl-acyl-carrierprotein- + 4-methyl-pentanoyl-ACP → CO2 + ACP + 6-methyl-3-oxo-heptanoyl-ACP  (cytosol)
   Genes: 152331_._14_._peg_._1507 and 152331_._14_._peg_._1511

213. 12-methyl-trans-tridec-2-enoyl-ACP:NAD+ oxidoreductase (A-specific), EC 1.3.1.0
   NADH + H+ + 12-methyl-trans-tridec-2-enoyl-ACP → NAD + 12-methyl-tridecanoyl-ACP  (cytosol)
   Genes: 152331_._14_._peg_._1517

214. 12-methyl-tridecanoyl-ACP:malonyl-[acyl-carrier-protein] C-acyltransferase (decarboxylating), EC 2.3.1.0
   Malonyl-acyl-carrierprotein- + 12-methyl-tridecanoyl-ACP → CO2 + ACP + 14-methyl-3-oxo-pentadecanoyl-ACP  (cytosol)
   Genes: 152331_._14_._peg_._1507 and 152331_._14_._peg_._1511

215. [Protein]-L-serine epimerase, EC 5.1.1.16
   Protein serine ⇌ [Protein]-D-serine  (cytosol)
   Genes: 152331_._14_._peg_._1141

216. ADP:D-ribose-5-phosphate adenylyltransferase, EC 2.7.7.35
   ADP + ribose-5-phosphate ⇌ Phosphate + ADPribose  (cytosol)
   Genes: 152331_._14_._peg_._1541

217. isopentadecanoyl-lipoteichoic acid synthesis (n=24), linked, unsubstituted, EC 2.7.8.12
   24 CDPglycerol + Diglucosyl-1,2 diisopentadecanoylglycerol ⇌ 24 CMP + 24 H+ + Isopentadecanoyllipoteichoic acid (n=24), linked, unsubstituted  (cytosol)
   Genes: 152331_._14_._peg_._1215

218. isopentadecanoyl-lipoteichoic acid synthesis (n=24), unlinked, D-alanine substituted
   24 ATP + 24 D-Alanine + Isopentadecanoyllipoteichoic acid (n=24), linked, unsubstituted → 24 PPi + 24 AMP + 48 H+ + Isopentadecanoyllipoteichoic acid (n=24), linked, D-alanine substituted  (cytosol)
   Genes: 152331_._14_._peg_._2033

219. CMP-N-acetylneuraminate:alpha-N-acetylneuraminyl-2,3-beta-D-galactoside alpha-2,8-N-acetylneuraminyltransferase, EC 2.4.99.8
   CMP-N-acetylneuraminate + alpha-N-Acetylneuraminyl-2,3-beta-D-galactosyl-R ⇌ CMP + H+ + alpha-N-Acetylneuraminyl-2,8-alpha-N-acetylneuraminyl-2,3-beta-D- galactosyl-R  (cytosol)
   Genes: 152331_._14_._peg_._2179

220. Lysolecithin 2,3-acylmutase, EC 5.4.1.1
   3-Lysolecithin ⇌ 2-Lysolecithin  (cytosol)
   Genes: 152331_._14_._peg_._135

221. 3-Hydroxy-2-methylpropanoate:NAD+ oxidoreductase, EC 1.1.1.31
   NAD + 3-Hydroxyisobutyrate ⇌ NADH + H+ + 3-Oxo-2-methylpropanoate  (cytosol)
   Genes: 152331_._14_._peg_._1629 or 152331_._14_._peg_._266 or 152331_._14_._peg_._574

222. Dihydrolipoamide:NAD+ oxidoreductase, EC 1.8.1.4
   NAD + Dihydrolipoamide ⇌ NADH + H+ + Lipoamide  (cytosol)
   Genes: 152331_._14_._peg_._2394

223. diacylglycerol kinase (n-C12:0), EC 2.7.1.107
   ATP + 1,2-Diacyl-sn-glycerol didodecanoyl ⇌ ADP + 1,2-didodecanoyl-sn-glycerol 3-phosphate  (cytosol)
   Genes: 152331_._14_._peg_._1222

224. CDP-diacylglycerol synthetase (n-C12:0), EC 2.7.7.41
   CTP + 1,2-didodecanoyl-sn-glycerol 3-phosphate ⇌ PPi + H+ + CDP-1,2-didodecanoylglycerol  (cytosol)
   Genes: 152331_._14_._peg_._1182

225. 8-methyl-trans-non-2-enoyl-ACP:NAD+ oxidoreductase (A-specific), EC 1.3.1.0
   NADH + H+ + 8-methyl-trans-non-2-enoyl-ACP → NAD + 8-methyl-nonanoyl-ACP  (cytosol)
   Genes: 152331_._14_._peg_._1517

226. 8-methyl-nonanoyl-ACP:malonyl-[acyl-carrier-protein] C-acyltransferase (decarboxylating), EC 2.3.1.0
   Malonyl-acyl-carrierprotein- + 8-methyl-nonanoyl-ACP → CO2 + ACP + 10-methyl-3-oxo-undecanoyl-ACP  (cytosol)
   Genes: 152331_._14_._peg_._1507 and 152331_._14_._peg_._1511

227. myristoyl-lipoteichoic acid synthesis (n=24), linked, unsubstituted, EC 2.7.8.12
   24 CDPglycerol + Diglucosyl-1,2 dimyristoylglycerol ⇌ 24 CMP + 24 H+ + Myristoyllipoteichoic acid (n=24), linked, unsubstituted  (cytosol)
   Genes: 152331_._14_._peg_._1215

228. myristoyl-lipoteichoic acid synthesis (n=24), unlinked, D-alanine substituted
   24 ATP + 24 D-Alanine + Myristoyllipoteichoic acid (n=24), linked, unsubstituted → 24 PPi + 24 AMP + 50 H+ + Myristoyllipoteichoic acid (n=24), linked, D-alanine substituted  (cytosol)
   Genes: 152331_._14_._peg_._2033

229. Undecaprenyl-diphospho-N-acetylmuramoyl-(N-acetylglucosamine)-, EC 6.3.1.2
   ATP + NH3 + Undecaprenyl-diphospho-N-acetylmuramoyl--N-acetylglucosamine-L-ala-D-glu-meso-2-6-diaminopimeloyl-D-ala-D-ala → ADP + Phosphate + H+ + Undecaprenyl-diphospho-N-acetylmuramoyl-(N-acetylglucosamine)-L-alanyl-D-glutaminyl-meso-2,6-diaminopimeloyl-D-alanyl-D-alanine  (cytosol)
   Genes: 152331_._14_._peg_._2163

230. CDP-glycerol:poly(glycerophosphate) glycerophosphotransferase, EC 2.7.8.12
   45 CDPglycerol + N-Acetyl-beta-D-mannosaminyl-1,4-N-acetyl-D- glucosaminyldiphosphoundecaprenol ⇌ 45 CMP + 45 H+ + Prenol-45n teichoic acid  (cytosol)
   Genes: 152331_._14_._peg_._1213 and 152331_._14_._peg_._1215

231. D-alanine-poly(phosphoribitol) ligase, EC 6.1.1.13
   45 ATP + 45 D-Alanine + Prenol-45n teichoic acid → 45 PPi + 45 AMP + 90 H+ + Prenol-45n teichoic acid-alanine substituted  (cytosol)
   Genes: 152331_._14_._peg_._2033 and 152331_._14_._peg_._2035 and 152331_._14_._peg_._2036

232. Poly(glycerol-phosphate) alpha-glucosyltransferase, EC 2.4.1.52
   45 UDP-glucose + Prenol-45n teichoic acid → 45 UDP + Prenol-45n teichoic acid-glucose substituted  (cytosol)

233. adenylate kinase (Inorganic triphosphate)
   AMP + Triphosphate ⇌ ADP + PPi  (cytosol)
   Genes: 152331_._14_._peg_._1470

234. rxn04133
   H2O + 5-Hydroxyisourate → CO2 + H+ + Allantoin  (cytosol)

235. Allantoin amidohydrolase, EC 3.5.2.5
   H2O + Allantoin ⇌ Allantoate  (cytosol)
   Genes: 152331_._14_._peg_._488

236. palmitoyl-lipoteichoic acid synthesis (n=24), linked, unsubstituted, EC 2.7.8.12
   24 CDPglycerol + Diglucosyl-1,2 dipalmitoylglycerol ⇌ 24 CMP + 24 H+ + Palmitoyllipoteichoic acid (n=24), linked, unsubstituted  (cytosol)
   Genes: 152331_._14_._peg_._1215

237. palmitoyl-lipoteichoic acid synthesis (n=24), unlinked, D-alanine substituted
   24 ATP + 24 D-Alanine + Palmitoyllipoteichoic acid (n=24), linked, unsubstituted → 24 PPi + 24 AMP + 48 H+ + Palmitoyllipoteichoic acid (n=24), linked, D-alanine substituted  (cytosol)
   Genes: 152331_._14_._peg_._2033

238. Acetamide amidohydrolase, EC 3.5.1.4
   H2O + Acetamide → NH3 + Acetate  (cytosol)
   Genes: 152331_._14_._peg_._661

239. hydrogen peroxide reductase (thioredoxin), EC 1.11.1.-
   H2O2 + trdrd → 2 H2O + trdox  (cytosol)
   Genes: Thioredoxin or Thioredoxin

240. ATP:D-arabinose 5-phosphotransferase, EC 2.7.1.54
   ATP + D-Arabinose ⇌ ADP + H+ + D-Arabinose5-phosphate  (cytosol)
   Genes: 152331_._14_._peg_._1560

241. trans-Octodec-2-enoyl-ACP:NAD+ oxidoreductase (A-specific), EC 1.3.1.0
   NADH + H+ + trans-Octodec-2-enoyl-ACP → NAD + Octodecanoyl-ACP  (cytosol)
   Genes: 152331_._14_._peg_._1517

242. isotetradecanoyl-Diacylglycerol kinase, EC 2.7.1.107
   ATP + 1,2-Diisotetradecanoyl-sn-glycerol ⇌ ADP + 1,2-diisotetradecanoyl-sn-glycerol 3-phosphate  (cytosol)
   Genes: 152331_._14_._peg_._1222

243. isotetradecanoyl-phosphatidate cytidylyltransferase, EC 2.7.7.41
   CTP + 1,2-diisotetradecanoyl-sn-glycerol 3-phosphate ⇌ PPi + H+ + CDP-1,2-diisotetradecanoylglycerol  (cytosol)
   Genes: 152331_._14_._peg_._1182

244. diacylglycerol kinase (n-C14:0), EC 2.7.1.107
   ATP + 1,2-Diacyl-sn-glycerol ditetradecanoyl ⇌ ADP + 1,2-ditetradecanoyl-sn-glycerol 3-phosphate  (cytosol)
   Genes: 152331_._14_._peg_._1222

245. CDP-diacylglycerol synthetase (n-C14:0), EC 2.7.7.41
   CTP + 1,2-ditetradecanoyl-sn-glycerol 3-phosphate ⇌ PPi + H+ + CDP-1,2-ditetradecanoylglycerol  (cytosol)
   Genes: 152331_._14_._peg_._1182

246. 2-dehydropantoate formaldehyde-lyase (3-methyl-2-oxobutanoate-forming), EC 2.1.2.11, 4.1.2.12
   2-Dehydropantoate ⇌ Formaldehyde + 3-Methyl-2-oxobutanoate  (cytosol)
   Genes: 152331_._14_._peg_._1860

247. formaldehyde:NAD+ oxidoreductase (mycothiol-formylating), EC 1.2.1.-, 1.2.1.66
   NAD + Formaldehyde + Mycothiol ⇌ NADH + H+ + S-Formylmycothiol  (cytosol)
   Genes: 152331_._14_._peg_._400

248. diacylglycerol kinase (n-C16:1), EC 2.7.1.107
   ATP + 1,2-Diacyl-sn-glycerol dihexadec-9-enoyl ⇌ ADP + 1,2-dihexadec-9-enoyl-sn-glycerol 3-phosphate  (cytosol)
   Genes: 152331_._14_._peg_._1222

249. CDP-diacylglycerol synthetase (n-C16:1), EC 2.7.7.41
   CTP + 1,2-dihexadec-9-enoyl-sn-glycerol 3-phosphate ⇌ PPi + H+ + CDP-1,2-dihexadec-9-enoylglycerol  (cytosol)
   Genes: 152331_._14_._peg_._1182

250. Adenosine 3',5'-bisphosphate 3'-phosphohydrolase, EC 3.1.3.7
   H2O + Adenosine 3-5-bisphosphate → Phosphate + AMP  (cytosol)

251. 2-octaprenylphenol hydroxylase
   O2 + 2 2-Octaprenylphenol → 2 2-Octaprenyl-6-hydroxyphenol  (cytosol)

252. anteisoheptadecanoyl-UDP-glucosyltransferase (monoglucosyl)
   UDP-glucose + 1,2-Dianteisoheptadecanoyl-sn-glycerol → UDP + Monoglucosyl-1,2 dianteisoheptadecanoylglycerol  (cytosol)

253. anteisoheptadecanoyl-UDP-glucosyltransferase (diglucosyl)
   UDP-glucose + Monoglucosyl-1,2 dianteisoheptadecanoylglycerol → UDP + Diglucosyl-1,2 dianteisoheptadecanoylglycerol  (cytosol)

254. anteisoheptadecanoyl-lipoteichoic acid synthesis (n=24), linked, unsubstituted, EC 2.7.8.12
   24 CDPglycerol + Diglucosyl-1,2 dianteisoheptadecanoylglycerol ⇌ 24 CMP + 24 H+ + Anteisoheptadecanoyllipoteichoic acid (n=24), linked, unsubstituted  (cytosol)
   Genes: 152331_._14_._peg_._1215

255. anteisoheptadecanoyl-lipoteichoic acid synthesis (n=24), unlinked, D-alanine substituted
   24 ATP + 24 D-Alanine + Anteisoheptadecanoyllipoteichoic acid (n=24), linked, unsubstituted → 24 PPi + 24 AMP + 48 H+ + Anteisoheptadecanoyllipoteichoic acid (n=24), linked, D-alanine substituted  (cytosol)
   Genes: 152331_._14_._peg_._2033

256. anteisoheptadecanoyl-lipoteichoic acid synthesis (n=24), linked, glucose substituted, EC 2.4.1.52
   24 UDP-glucose + Anteisoheptadecanoyllipoteichoic acid (n=24), linked, unsubstituted → 24 UDP + Anteisoheptadecanoyllipoteichoic acid (n=24), linked, glucose substituted  (cytosol)

257. anteisoheptadecanoyl-lipoteichoic acid synthesis (n=24), linked, N-acetylglucosamine substituted, EC 2.7.8.-
   24 UDP-N-acetylglucosamine + Anteisoheptadecanoyllipoteichoic acid (n=24), linked, unsubstituted → 24 UDP + Anteisoheptadecanoyllipoteichoic acid (n=24), linked, N-acetyl-D-glucosamine  (cytosol)

258. trans-hexaprenyltranstransferase, EC 2.5.1.-, 2.5.1.30
   Isopentenyldiphosphate + all-trans-Hexaprenyl diphosphate → PPi + H+ + all-trans-Heptaprenyl diphosphate  (cytosol)

259. rxn12008, EC 2.5.1.-
   Isopentenyldiphosphate + all-trans-Heptaprenyl diphosphate → PPi + H+ + Farnesylfarnesylgeraniol  (cytosol)

260. isoheptadecanoyl-UDP-glucosyltransferase (monoglucosyl)
   UDP-glucose + 1,2-Diisoheptadecanoyl-sn-glycerol → UDP + Monoglucosyl-1,2 diisoheptadecanoylglycerol  (cytosol)

261. isoheptadecanoyl-UDP-glucosyltransferase (diglucosyl)
   UDP-glucose + Monoglucosyl-1,2 diisoheptadecanoylglycerol → UDP + Diglucosyl-1,2 diisoheptadecanoylglycerol  (cytosol)

262. isoheptadecanoyl-lipoteichoic acid synthesis (n=24), linked, unsubstituted, EC 2.7.8.12
   24 CDPglycerol + Diglucosyl-1,2 diisoheptadecanoylglycerol ⇌ 24 CMP + 24 H+ + Isoheptadecanoyllipoteichoic acid (n=24), linked, unsubstituted  (cytosol)
   Genes: 152331_._14_._peg_._1215

263. isoheptadecanoyl-lipoteichoic acid synthesis (n=24), unlinked, D-alanine substituted
   24 ATP + 24 D-Alanine + Isoheptadecanoyllipoteichoic acid (n=24), linked, unsubstituted → 24 PPi + 24 AMP + 48 H+ + Isoheptadecanoyllipoteichoic acid (n=24), linked, D-alanine substituted  (cytosol)
   Genes: 152331_._14_._peg_._2033

264. isoheptadecanoyl-lipoteichoic acid synthesis (n=24), linked, N-acetylglucosamine substituted, EC 2.7.8.-
   24 UDP-N-acetylglucosamine + Isoheptadecanoyllipoteichoic acid (n=24), linked, unsubstituted → 24 UDP + Isoheptadecanoyllipoteichoic acid (n=24), linked, N-acetyl-D-glucosamine  (cytosol)

265. isoheptadecanoyl-lipoteichoic acid synthesis (n=24), linked, glucose substituted, EC 2.4.1.52
   24 UDP-glucose + Isoheptadecanoyllipoteichoic acid (n=24), linked, unsubstituted → 24 UDP + Isoheptadecanoyllipoteichoic acid (n=24), linked, glucose substituted  (cytosol)

266. Lysophospholipase L1 (2-acylglycerophosphoglycerol, n-C18:0) (periplasm), EC 3.1.1.5
   H+ + ocdca + Glycerophosphoglycerol → H2O + 1-Acyl-sn-glycero-3-phosphoglycerol octadecanoyl  (cytosol)

267. Phospholipase A2 (phosphatidylglycerol, n-C18:0) (periplasm), EC 3.1.1.4
   H+ + ocdca + 1-Acyl-sn-glycero-3-phosphoglycerol octadecanoyl → H2O + Phosphatidylglycerol dioctadecanoyl  (cytosol)

268. stearoyl-cardiolipin synthase
   2 Phosphatidylglycerol dioctadecanoyl → Glycerol + Stearoylcardiolipin (B. subtilis)  (cytosol)

269. TECA4S
   H2O + 30 UDP-glucose + 30 UDP-N-acetyl-D-galactosamine → 30 UDP + 30 H+ + 30 UMP + tcam  (cytosol)

270. 2-octaprenyl-6-methoxyphenol hydroxylase
   O2 + 2-Octaprenyl-6-methoxyphenol → H2O + 2-Octaprenyl-6-methoxy-1,4-benzoquinone  (cytosol)

271. stearoyl-UDP-glucosyltransferase (monoglucosyl)
   UDP-glucose + 1,2-Diacyl-sn-glycerol dioctadecanoyl → UDP + Monoglucosyl-1,2 distearoylglycerol  (cytosol)

272. stearoyl-UDP-glucosyltransferase (diglucosyl)
   UDP-glucose + Monoglucosyl-1,2 distearoylglycerol → UDP + Diglucosyl-1,2 distearoylglycerol  (cytosol)

273. stearoyl-lipoteichoic acid synthesis (n=24), linked, unsubstituted, EC 2.7.8.12
   24 CDPglycerol + Diglucosyl-1,2 distearoylglycerol ⇌ 24 CMP + 24 H+ + Stearoyllipoteichoic acid (n=24), linked, unsubstituted  (cytosol)
   Genes: 152331_._14_._peg_._1215

274. stearoyl-lipoteichoic acid synthesis (n=24), unlinked, D-alanine substituted
   24 ATP + 24 D-Alanine + Stearoyllipoteichoic acid (n=24), linked, unsubstituted → 24 PPi + 24 AMP + 48 H+ + Stearoyllipoteichoic acid (n=24), linked, D-alanine substituted  (cytosol)
   Genes: 152331_._14_._peg_._2033

275. stearoyl-lipoteichoic acid synthesis (n=24), linked, glucose substituted, EC 2.4.1.52
   24 UDP-glucose + Stearoyllipoteichoic acid (n=24), linked, unsubstituted → 24 UDP + Stearoyllipoteichoic acid (n=24), linked, glucose substituted  (cytosol)

276. stearoyl-lipoteichoic acid synthesis (n=24), linked, N-acetylglucosamine substituted, EC 2.7.8.-
   24 UDP-N-acetylglucosamine + Stearoyllipoteichoic acid (n=24), linked, unsubstituted → 24 UDP + Stearoyllipoteichoic acid (n=24), linked, N-acetyl-D-glucosamine  (cytosol)

277. Lysophospholipase L2 (2-acylglycerophosphoethanolamine, n-C18:0), EC 3.1.1.5
   H+ + Glycerophosphoethanolamine + ocdca → H2O + 2-Acyl-sn-glycero-3-phosphoethanolamine (n-C18:0)  (cytosol)

278. Phospholipase A1 (phosphatidylethanolamine, n-C18:0) (periplasm), EC 3.1.1.32
   H+ + ocdca + 2-Acyl-sn-glycero-3-phosphoethanolamine (n-C18:0) → H2O + phosphatidylethanolamine dioctadecanoyl  (cytosol)

279. Methyltransferase, EC 2.1.1.-
   S-Adenosyl-L-methionine + Tetrahydropteroyltri-L-glutamate → S-Adenosyl-homocysteine + H+ + 5-Methyltetrahydropteroyltri-L-glutamate  (cytosol)
   Genes: 152331_._14_._peg_._1908

280. S-Adenosyl-L-methionine:unsaturated-phospholipid methyltransferase (methenylating), EC 2.1.1.16
   S-Adenosyl-L-methionine + Phospholipid olefinic fatty acid ⇌ S-Adenosyl-homocysteine + H+ + Phospholipid methylene fatty acid  (cytosol)
   Genes: 152331_._14_._peg_._801

281. S-adenosylmethione:2-demthylmenaquinone methyltransferase (menaquinone 7)
   S-Adenosyl-homocysteine + H+ + Menaquinone 7 → S-Adenosyl-L-methionine + 2dmmq7  (cytosol)

282. 1,4-dihydroxy-2-naphthoate octaprenyltransferase
   NADH + CO2 + PPi + H+ + 2dmmq7 → NAD + 1-4-Dihydroxy-2-naphthoate + all-trans-Heptaprenyl diphosphate  (cytosol)

283. biotin-carboxyl-carrier-protein:carbon-dioxide ligase (ADP-forming), EC 6.3.4.14
   ATP + H2CO3 + Holo-[carboxylase] ⇌ ADP + Phosphate + H+ + Carboxybiotin-carboxyl-carrier protein  (cytosol)
   Genes: 152331_._14_._peg_._1512 and 152331_._14_._peg_._1514

284. Acetyl-CoA:carbon-dioxide ligase (ADP-forming), EC 6.4.1.2
   Acetyl-CoA + Carboxybiotin-carboxyl-carrier protein → Malonyl-CoA + Holo-[carboxylase]  (cytosol)
   Genes: 152331_._14_._peg_._1515 and 152331_._14_._peg_._1516